De Novo Triacylglycerol Biosynthesis TG(i-21:0/i-15:0/a-13:0) (SMP0041330, PW042234)

Organism: Homo sapiens
Category: Metabolic

Steps:
1. NADH + Dihydroxyacetone phosphate + Hydrogen Ion => NAD + Glycerol 3-phosphate; enzyme: Glycerol-3-phosphate dehydrogenase [NAD(+)], cytoplasmic (GPD1)
2. Isoheneicosanoyl-CoA + Glycerol 3-phosphate => Coenzyme A + LPA(i-21:0/0:0); enzyme: Glycerol-3-phosphate acyltransferase 1, mitochondrial (GPAM)
3. Isopentadecanoyl-CoA + LPA(i-21:0/0:0) => Coenzyme A + PA(i-21:0/i-15:0); enzyme: 1-acyl-sn-glycerol-3-phosphate acyltransferase alpha (AGPAT1)
4. PA(i-21:0/i-15:0) + Water => DG(i-21:0/i-15:0/0:0) + Phosphate; enzyme: Phosphatidate phosphatase LPIN1 (LPIN1)
5. Anteisotridecanoyl-CoA + DG(i-21:0/i-15:0/0:0) => Coenzyme A + TG(i-21:0/i-15:0/a-13:0); enzyme: Diacylglycerol O-acyltransferase 1 (DGAT1)

Linked pathways:
Glycolysis via Dihydroxyacetone phosphate

Proteins:
Glycerol-3-phosphate acyltransferase 1, mitochondrial (GPAM, Q9HCL2); Glycerol-3-phosphate dehydrogenase [NAD(+)], cytoplasmic (GPD1, P21695); 1-acyl-sn-glycerol-3-phosphate acyltransferase alpha (AGPAT1, Q99943); Diacylglycerol O-acyltransferase 1 (DGAT1, O75907); Phosphatidate phosphatase LPIN1 (LPIN1, Q14693)

Metabolites:
Anteisotridecanoyl-CoA; Coenzyme A; DG(i-21:0/i-15:0/0:0); Dihydroxyacetone phosphate; Glycerol 3-phosphate; Hydrogen Ion; Isoheneicosanoyl-CoA; Isopentadecanoyl-CoA; LPA(i-21:0/0:0); NAD; NADH; PA(i-21:0/i-15:0); Phosphate; TG(i-21:0/i-15:0/a-13:0); Water

Description:
A triglyceride (TG, triacylglycerol, TAG, or triacylglyceride) is an ester derived from glycerol and three fatty acids. Triglycerides are the main constituents of body fat in humans and other animals, as well as vegetable fat. They are also present in the blood to enable the bidirectional transference of adipose fat and blood glucose from the liver, and are a major component of human skin oils. (Wikipedia) De novo biosynthesis of triglycerides is also known as the phosphatidic acid pathway, and it is mainly associated with the liver and adipose tissue. All membrane-localized enzymes are coloured dark green in the image. First, dihydroxyacetone phosphate (or glycerone phosphate) from glycolysis is used by the cytosolic enzyme glycerol-3-phosphate dehydrogenase [NAD(+)] to synthesize sn-glycerol 3-phosphate. Second, the mitochondrial outer membrane enzyme glycerol-3-phosphate acyltransferase esterifies an acyl-group to the sn-1 position of sn-glycerol 3-phosphate to form 1-acyl-sn-glycerol 3-phosphate (lysophosphatidic acid or LPA). The next three steps are localized to the endoplasmic reticulum membrane. The enzyme 1-acyl-sn-glycerol-3-phosphate acyltransferase converts LPA into phosphatidic acid (1,2-diacyl-sn-glycerol 3-phosphate) by esterifying an acyl-group to the sn-2 position of the glycerol backbone. Next, magnesium-dependent phosphatidate phosphatase catalyzes the conversion of phosphatidic acid into diacylglycerol. Last, the enzyme diacylglycerol O-acyltransferase synthesizes triacylglycerol from diacylglycerol and a fatty acyl-CoA.

References:
PMID 18238778, PMID 21873652, PMID 16214399, PMID 8944226, PMID 24549054, PMID 7772607, PMID 14702039, PMID 17974005